A KEGG organism pathway
Organism: Salmonella bongori N268-08 (Prokaryotes > Bacteria > Enterobacteria > Salmonella)
The steps and any description are KEGG's general ones. This genome's genes are matched to them by orthology.

[Interactions and regulation (reference wiring, genes placed by orthology)]
  Orthophosphate is linked to A464_357 [phoR] (relation type not given).
  A464_357 [phoR] activates A464_356 [phoB] by phosphorylation.
  Nitrate/Nitrite is linked to A464_1863 [narX] and A464_2592 [narQ] (relation type not given).
  A464_1863 [narX] activates A464_1864 [narL] by phosphorylation.
  A464_1864 [narL] represses expression of A464_4353 [frdA], A464_4352 [frdB], A464_4351 [frdC] and A464_4350 [frdD].
  A464_1864 [narL] induces expression of A464_1603 [narG]/A464_1860 [narG], A464_1604 [narH]/A464_1859 [narH], A464_1606 [narI]/A464_1857 [narI], A464_1593 [fdnG]/A464_1595 [fdnG], A464_1592 [fdnH] and A464_1591 [fdnI].
  A464_2592 [narQ] activates A464_2364 [narP] and A464_1864 [narL] by phosphorylation.
  A464_2364 [narP] induces expression of A464_1593 [fdnG]/A464_1595 [fdnG], A464_1592 [fdnH] and A464_1591 [fdnI].
  Magnesium cation is linked to A464_1166 [phoQ] (relation type not given).
  A464_1166 [phoQ] activates A464_1167 [phoP] by phosphorylation.
  A464_1167 [phoP] induces expression of A464_1188 [pagC] and A464_2523 [pgtE].
  Polymyxin B is linked to A464_1166 [phoQ] (relation type not given).
  Potassium cation is linked to A464_3579 [envZ] (relation type not given).
  A464_3579 [envZ] activates A464_3580 [ompR] by phosphorylation.
  A464_3580 [ompR] induces expression of A464_2387 [ompC] and A464_927 [ompF].
  D-Glucose 6-phosphate is linked to A464_2325 [uhpC]/A464_3861 [uhpC] (relation type not given).
  A464_2325 [uhpC]/A464_3861 [uhpC] activates A464_3862 [uhpB].
  A464_1490 [rstB] activates A464_1494 [rstA] by phosphorylation.
  A464_4098 [cpxA] activates A464_4099 [cpxR] by phosphorylation.
  A464_4099 [cpxR] induces expression of A464_210 [degP] and A464_3311 [mzrA].
  A464_3311 [mzrA] activates A464_3579 [envZ].
  A464_4632 [creC] activates A464_4631 [creB] by phosphorylation.
  D-Glucose is linked to the complex of A464_2391 [rcsC] + A464_249 [rcsF] (relation type not given).
  The complex of A464_2391 [rcsC] + A464_249 [rcsF] activates A464_2389 [rcsD] by phosphorylation.
  A464_2389 [rcsD] activates the complex of A464_2130 [rcsA] + A464_2390 [rcsB] by phosphorylation.
  A464_2099 [sdiA] activates A464_2097 [uvrY].
  A464_2846 [csrA] induces expression of A464_2982 [barA].
  A464_2982 [barA] activates A464_2097 [uvrY] by phosphorylation.
  Fe3+ is linked to A464_4284 [basS] (relation type not given).
  A464_4284 [basS] activates A464_4285 [basR] by phosphorylation.
  A464_4285 [basR] induces expression of A464_2411 [arnB].
  A464_2259 [baeS] activates A464_2260 [baeR] by phosphorylation.
  A464_2260 [baeR] induces expression of A464_2258 [mdtD] and A464_2593 [acrD].
  A464_2260 [baeR] represses expression of A464_2255 [mdtA], A464_2256 [mdtB] and A464_2257 [mdtC].
  Trimethylamine N-oxide is linked to A464_3896 [torS] (relation type not given).
  A464_3896 [torS] activates A464_3894 [torR] by phosphorylation.
  A464_3894 [torR] induces expression of A464_3893 [torC], A464_3892 [torA] and A464_2339 [torD]/A464_3891 [torD].
  L-Noradrenaline/L-Adrenaline activates A464_3209 [qseC].
  A464_3209 [qseC] activates A464_3208 [qseB] by phosphorylation.
  A464_3208 [qseB] induces expression of A464_2107 [fliC], A464_2105 [fliA], A464_2074 [motA], A464_2076 [flhD] and A464_2075 [flhC].
  Potassium cation activates A464_665 [kdpD].
  A464_665 [kdpD] activates A464_664 [kdpE] by phosphorylation.
  A464_664 [kdpE] induces expression of A464_668 [kdpA], A464_667 [kdpB] and A464_666 [kdpC].
  Ubiquinone/Menaquinone/2-Demethylmenaquinone inhibits A464_3415 [arcB].
  A464_3415 [arcB] activates A464_4641 [arcA] by phosphorylation.
  A464_2804 [tctE] activates A464_2805 [tctD] by phosphorylation.
  A464_2805 [tctD] induces expression of A464_2809 [tctA], A464_2808 [tctB] and A464_2807 [tctC].
  A464_216 [glnD] activates A464_2673 [glnB].
  A464_2673 [glnB] activates A464_4054 [glnL].
  A464_4054 [glnL] activates A464_4053 [glnG] by phosphorylation.
  A464_4053 [glnG] induces expression of A464_4055 [glnA].
  Zinc cation/Lead is linked to A464_4186 [zraS] (relation type not given).
  A464_4186 [zraS] activates A464_4187 [zraR] by phosphorylation.
  A464_4187 [zraR] induces expression of A464_4184 [zraP].
  Nitrogen is linked to A464_4054 [glnL] (relation type not given).
  L-Noradrenaline/L-Adrenaline is linked to A464_3209 [qseC] (relation type not given).
  A464_3209 [qseC] indirectly activates A464_2676 [glrK].
  A464_2676 [glrK] activates the complex of A464_2674 [glrR] + A464_3401 [rpoN] by phosphorylation.
  The complex of A464_2072 [cheA] + A464_3293 [aer]/A464_4579 [tsr]/A464_1663 [trg] + A464_2071 [cheW] activates A464_2067 [cheY], A464_2068 [cheB] and A464_2429 [cheV] by phosphorylation.
  A464_2068 [cheB] inhibits A464_3293 [aer]/A464_4579 [tsr]/A464_1663 [trg] by demethylation.
  A464_2069 [cheR] activates A464_3293 [aer]/A464_4579 [tsr]/A464_1663 [trg] by methylation.
  Citrate is linked to A464_601 [dpiB] (relation type not given).
  A464_601 [dpiB] activates A464_602 [dpiA] by phosphorylation.
  A464_602 [dpiA] induces expression of A464_598 [citC], A464_597 [citD], A464_596 [citE], A464_595 [citF], A464_594 [citX], A464_593 [citG] and A464_592 [citT].
  Fumarate is linked to A464_4298 [dcuS] (relation type not given).
  A464_4298 [dcuS] activates A464_4297 [dcuR] by phosphorylation.
  A464_4297 [dcuR] induces expression of A464_3677 [dcuB]/A464_4295 [dcuB].
  Tetrathionate is linked to A464_1416 [ttrS] (relation type not given).
  A464_1416 [ttrS] activates A464_1417 [ttrR] by phosphorylation.
  A464_1417 [ttrR] induces expression of A464_1413 [ttrA], A464_1415 [ttrB] and A464_1414 [ttrC].
  Pyruvate activates A464_2283 [btsS].
  A464_2283 [btsS] activates A464_2282 [btsR] by phosphorylation.
  A464_2282 [btsR] induces expression of A464_4578 [btsT].
  A464_1106 [flgM] inhibits A464_2105 [fliA].

[Genes]
  A464_1589: NAD-dependent malic enzyme [K00027; EC 1.1.1.38]
  A464_4353: Succinate dehydrogenase flavoprotein subunit [K00244; EC 1.3.5.1]
  A464_4352: Succinate dehydrogenase iron-sulfur protein [K00245; EC 1.3.5.1]
  A464_4351: succinate dehydrogenase subunit C [K00246]
  A464_4350: succinate dehydrogenase subunit D [K00247]
  A464_1603: Respiratory nitrate reductase alpha chain [K00370; EC 1.7.5.1, 1.7.99.-]
  A464_1860: Respiratory nitrate reductase alpha chain [K00370; EC 1.7.5.1, 1.7.99.-]
  A464_1604: Respiratory nitrate reductase beta chain [K00371; EC 1.7.5.1, 1.7.99.-]
  A464_1859: Respiratory nitrate reductase beta chain [K00371; EC 1.7.5.1, 1.7.99.-]
  A464_1606: Respiratory nitrate reductase gamma chain [K00374; EC 1.7.5.1, 1.7.99.-]
  A464_1857: Respiratory nitrate reductase gamma chain [K00374; EC 1.7.5.1, 1.7.99.-]
  A464_713: putative outer membrane lipoprotein [K00424; EC 7.1.1.7]
  A464_1636: putative Cytochrome bd2 subunit I [K00425; EC 7.1.1.7]
  A464_1893: Cytochrome d ubiquinol oxidase subunit I [K00425; EC 7.1.1.7]
  A464_311: putative Cytochrome bd2 subunit I [K00425; EC 7.1.1.7]
  A464_711: Cytochrome d ubiquinol oxidase subunit I [K00425; EC 7.1.1.7]
  A464_1637: putative Cytochrome bd2 subunit II [K00426; EC 7.1.1.7]
  A464_1894: Cytochrome d ubiquinol oxidase subunit II [K00426; EC 7.1.1.7]
  A464_312: putative Cytochrome bd2 subunit II [K00426; EC 7.1.1.7]
  A464_712: Cytochrome d ubiquinol oxidase subunit II [K00426; EC 7.1.1.7]
  A464_2069: Chemotaxis protein methyl transferase CheR [K00575; EC 2.1.1.80]
  A464_3037: Acetyl-CoA acetyl transferase [K00626; EC 2.3.1.9]
  A464_216: [Protein-PII] uridylyl transferase [K00990; EC 2.7.7.59]
  A464_748: Pectin esterase [K01051; EC 3.1.1.11]
  A464_1546: Glutaminase [K01425; EC 3.5.1.2]
  A464_668: potassium-transporting ATPase potassium-binding subunit [K01546]
  A464_667: Potassium-transporting ATPase B chain [K01547; EC 7.2.2.6]
  A464_666: potassium-transporting ATPase KdpC subunit [K01548]
  A464_595: Citrate lyase alpha chain [K01643; EC 2.8.3.10]
  A464_596: Citrate lyase beta chain [K01644; EC 4.1.3.34]
  A464_597: citrate lyase subunit gamma (acyl carrier protein) [K01646]
  A464_3980: UDP-N-acetylglucosamine 2-epimerase [K01791; EC 5.1.3.14]
  A464_598: [Citrate [pro-3S]-lyase] ligase [K01910; EC 6.2.1.22]
  A464_4055: Glutamine synthetase type I [K01915; EC 6.3.1.2]
  A464_2243: Polysaccharide export lipoprotein Wza [K01991]
  A464_3921: Phosphate ABC transporter periplasmicphosphate-binding protein PstS [K02040]
  A464_3905: Chromosomal replication initiator protein DnaA [K02313]
  A464_1106: negative regulator of flagellin synthesis FlgM [K02398]
  A464_2075: flagellar transcriptional activator FlhC [K02402]
  A464_2076: flagellar transcriptional activator FlhD [K02403]
  A464_2105: RNA polymerase sigma factor FliA [K02405]
  A464_2107: flagellin [K02406]
  A464_3981: UDP-glucose dehydrogenase [K02472; EC 1.1.1.336]
  A464_2074: Flagellar motor rotation protein MotA [K02556]
  A464_3401: RNA polymerase sigma-54 factor [K03092]
  A464_2072: Signal transduction histidine kinase CheA [K03407; EC 2.7.13.3]
  A464_2071: purine-binding chemotaxis protein CheW [K03408]
  A464_2068: Chemotaxis response regulator protein-glutamatemethyl esterase CheB [K03412; EC 3.1.1.61, 3.5.1.44]
  A464_2067: two-component system, chemotaxis family, chemotaxis protein CheY [K03413]
  A464_2429: two-component system, chemotaxis family, chemotaxis protein CheV [K03415]
  A464_3893: Cytochrome c-type protein TorC [K03532]
  A464_2339: Chaperone protein TorD [K03533]
  A464_3891: Chaperone protein TorD [K03533]
  A464_2846: carbon storage regulator [K03563]
  A464_3293: aerotaxis receptor [K03776]
  A464_2673: nitrogen regulatory protein P-II 1 [K04751]
  A464_210: HtrA protease/chaperone protein [K04771; EC 3.4.21.107]
  A464_4579: methyl-accepting chemotaxis protein I, serine sensor receptor [K05874]
  A464_1663: methyl-accepting chemotaxis protein III, ribose and galactose sensor receptor [K05876]
  A464_594: Apo-citrate lyase phosphoribosyl-dephospho-CoA transferase [K05964; EC 2.7.7.61]
  A464_593: 2-(5''-triphosphoribosyl)-3'-dephosphocoenzyme-A synthase [K05966; EC 2.4.2.52]
  A464_249: RcsF protein [K06080]
  A464_1562: Uptake hydrogenase large subunit [K06281; EC 1.12.99.6]
  A464_1888: Uptake hydrogenase large subunit [K06281; EC 1.12.99.6]
  A464_3179: Uptake hydrogenase large subunit [K06281; EC 1.12.99.6]
  A464_1563: Uptake hydrogenase small subunit precursor [K06282; EC 1.12.99.6]
  A464_1887: Uptake hydrogenase small subunit precursor [K06282; EC 1.12.99.6]
  A464_3182: Uptake hydrogenase small subunit precursor [K06282; EC 1.12.99.6]
  A464_1036: 5-Hydroxyisourate hydrolase (HIUase) [K07127; EC 3.5.2.17]
  A464_3456: methionine sulfoxide reductase catalytic subunit [K07147; EC 1.8.-.-]
  A464_186: Outer membrane usher protein HtrE [K07347]
  A464_2273: Fimbriae usher protein StcC [K07347]
  A464_25: Outer membrane usher protein SfmD [K07347]
  A464_2519: type 1 fimbriae anchoring protein FimD [K07347]
  A464_3719: type 1 fimbriae anchoring protein FimD [K07347]
  A464_3923: type 1 fimbriae anchoring protein FimD [K07347]
  A464_4502: type 1 fimbriae anchoring protein FimD [K07347]
  A464_4636: type 1 fimbriae anchoring protein FimD [K07347]
  A464_357: Phosphate regulon sensor protein PhoR (SphS) [K07636; EC 2.7.13.3]
  A464_1166: Sensor protein PhoQ [K07637; EC 2.7.13.3]
  A464_3579: Osmolarity sensory histidine kinase EnvZ [K07638; EC 2.7.13.3]
  A464_1490: Sensory histidine kinase in two-component regulatory system with RstA [K07639; EC 2.7.13.3]
  A464_4098: Copper sensory histidine kinase CpxA [K07640; EC 2.7.13.3]
  A464_4632: Two-component response regulator CreC [K07641; EC 2.7.13.3]
  A464_2259: Sensory histidine kinase BaeS [K07642; EC 2.7.13.3]
  A464_4284: Sensor protein basS\/pmrB [K07643; EC 2.7.13.3]
  A464_3209: Sensory histidine kinase QseC [K07645; EC 2.7.13.3]
  A464_665: Osmosensitive K+ channel histidine kinase KdpD [K07646; EC 2.7.13.3]
  A464_3896: Sensor protein torS [K07647; EC 2.7.13.3]
  A464_3415: Aerobic respiration control sensor protein arcB [K07648; EC 2.7.13.3]
  A464_2804: Tricarboxylate transport sensor protein TctE [K07649; EC 2.7.13.3]
  A464_356: two-component system, OmpR family, phosphate regulon response regulator PhoB [K07657]
  A464_3580: two-component system, OmpR family, phosphate regulon response regulator OmpR [K07659]
  A464_1167: two-component system, OmpR family, response regulator PhoP [K07660]
  A464_1494: two-component system, OmpR family, response regulator RstA [K07661]
  A464_4099: two-component system, OmpR family, response regulator CpxR [K07662]
  A464_4631: two-component system, OmpR family, catabolic regulation response regulator CreB [K07663]
  A464_2260: two-component system, OmpR family, response regulator BaeR [K07664]
  A464_3208: two-component system, OmpR family, response regulator QseB [K07666]
  A464_664: two-component system, OmpR family, KDP operon response regulator KdpE [K07667]
  A464_1863: Nitrate\/nitrite sensor protein [K07673; EC 2.7.13.3]
  A464_2592: Nitrate\/nitrite sensor protein [K07674; EC 2.7.13.3]
  A464_3862: Sensor histidine protein kinase UhpBglucose-6-phosphate specific [K07675; EC 2.7.13.3]
  A464_2389: Two-component sensor protein RcsD [K07676; EC 2.7.13.3]
  A464_2391: Two-component sensor protein RcsC [K07677; EC 2.7.13.3]
  A464_2982: BarA sensory histidine kinase (VarS \/ GacS) [K07678; EC 2.7.13.3]
  A464_1864: two-component system, NarL family, nitrate/nitrite response regulator NarL [K07684]
  A464_2364: two-component system, NarL family, nitrate/nitrite response regulator NarP [K07685]
  A464_2390: two-component system, NarL family, captular synthesis response regulator RcsB [K07687]
  A464_2097: two-component system, NarL family, invasion response regulator UvrY [K07689]
  A464_601: Sensor kinase CitA DpiB [K07700; EC 2.7.13.3]
  A464_4298: Fumarate respiration sensor kinase protein DcuS [K07701; EC 2.7.13.3]
  A464_602: two-component system, CitB family, response regulator CitB [K07702]
  A464_4297: two-component system, CitB family, response regulator DcuR [K07703]
  A464_4054: Nitrogen regulation protein NtrB [K07708; EC 2.7.13.3]
  A464_4186: Sensor protein of zinc sigma-54-dependent two-component system [K07709; EC 2.7.13.3]
  A464_2676: Putative sensor-like histidine kinase YfhK [K07711; EC 2.7.13.3]
  A464_4053: two-component system, NtrC family, nitrogen regulation response regulator GlnG [K07712]
  A464_4187: two-component system, NtrC family, response regulator HydG [K07713]
  A464_2674: two-component system, NtrC family, response regulator GlrR [K07715]
  A464_4285: two-component system, OmpR family, response regulator BasR [K07771]
  A464_3894: two-component system, OmpR family, torCAD operon response regulator TorR [K07772]
  A464_4641: two-component system, OmpR family, aerobic respiration control protein ArcA [K07773]
  A464_2805: two-component system, OmpR family, response regulator TctD [K07774]
  A464_2130: LuxR family transcriptional regulator, capsular biosynthesis positive transcription factor [K07781]
  A464_2099: LuxR family transcriptional regulator, quorum-sensing system regulator SdiA [K07782]
  A464_2325: Hexose phosphate uptake regulatory protein UhpC [K07783]
  A464_3861: Hexose phosphate uptake regulatory protein UhpC [K07783]
  A464_3859: Hexose phosphate transport protein UhpT [K07784]
  A464_2256: Multidrug transporter MdtB [K07788]
  A464_2257: Multidrug transporter MdtC [K07789]
  A464_3677: anaerobic C4-dicarboxylate transporter [K07792]
  A464_4295: C4-dicarboxylate transporter DcuB [K07792]
  A464_2809: Tricarboxylate transport membrane protein TctA [K07793]
  A464_2808: Tricarboxylate transport protein TctB [K07794]
  A464_2807: Tricarboxylate transport protein TctC [K07795]
  A464_2255: putative RND efflux membrane fusion protein [K07799]
  A464_4184: zinc resistance-associated protein [K07803]
  A464_1188: putatice virulence related protein PagC [K07804]
  A464_2411: UDP-4-amino-4-deoxy-L-arabinose--oxoglutarateamin o transferase [K07806; EC 2.6.1.87]
  A464_3892: Trimethylamine-N-oxide reductase [K07811; EC 1.7.2.3]
  A464_1593: Formate dehydrogenase N alpha subunit selenocysteine-containing [K08348; EC 1.17.5.3]
  A464_1595: Formate dehydrogenase N alpha subunit selenocysteine-containing [K08348; EC 1.17.5.3]
  A464_1592: Formate dehydrogenase N beta subunit [K08349]
  A464_1591: Formate dehydrogenase N gamma subunit [K08350]
  A464_1413: Tetrathionate reductase subunit A [K08357]
  A464_1415: Tetrathionate reductase subunit B [K08358]
  A464_1414: Tetrathionate reductase subunit C [K08359]
  A464_2523: outer membrane protease E [K08477; EC 3.4.21.-]
  A464_1631: D-alanyl-D-alanine dipeptidase [K08641; EC 3.4.13.22]
  A464_2387: Outer membrane protein C precursor [K09475]
  A464_927: Outer membrane protein F precursor [K09476]
  A464_592: Citrate Succinate antiporter [K09477]
  A464_631: Glutamate Aspartate periplasmic binding protein precursor GltI [K10001]
  A464_629: Glutamate Aspartate transport system permease protein GltK [K10002]
  A464_630: Glutamate Aspartate transport system permease protein GltJ [K10003]
  A464_628: Glutamate Aspartate transport ATP-binding protein GltL [K10004; EC 7.4.2.1]
  A464_3692: Aerobic C4-dicarboxylate transporter forfumarate L-malate D-malate succunate aspartate [K11103]
  A464_4095: putative rhamnogalacturonide-specificTRAP-type transporter substrate-binding component RhiA [K11688]
  A464_4094: putative rhamnogalacturonide-specificTRAP-type transporter small transmembrane component RhiB [K11689]
  A464_4093: putative rhamnogalacturonide-specificTRAP-type transporter large transmembrane component RhiC [K11690]
  A464_3217: Type I secretion outer membrane protein TolC precursor [K12340]
  A464_1416: Tetrathionate reductase sensory transductionhistidine kinase [K13040; EC 2.7.13.3]
  A464_1417: two-component system, LuxR family, response regulator TtrR [K13041]
  A464_2241: Tyrosine-protein kinase Wzc [K16692; EC 2.7.10.3]
  A464_3457: methionine sulfoxide reductase heme-binding subunit [K17247]
  A464_2593: RND efflux system inner membrane transporter CmeB [K18324]
  A464_2258: Multidrug transporter MdtD [K18326]
  TonB-dependent (A464_557): Outer membranereceptor for ferric enterobactin and colicins B D [K19611]
  A464_4578: Carbon starvation protein A -like protein [K23676]
  A464_2242: Low molecular weight protein-tyrosine-phosphatase Wzb [K25307; EC 3.1.3.48]
  A464_3311: modulator protein MzrA [K25864]
  A464_2283: Autolysin sensor kinase [K27882; EC 2.7.13.3]
  A464_2282: two-component system, LytTR family, low-concentration pyruvate response regulator [K27883]

This pathway is Two-component system - Salmonella bongori N268-08.
KEGG pathway sbz02020
Class: Environmental Information Processing > Signal transduction
